One subsystem of Rickettsia prowazekii str. Madrid E (ModelSEED/ProjectNotebooks), a genome-scale metabolic model of Rickettsia prowazekii str. Madrid E: 22 reactions and 18 genes.
The model file names no subsystems; reactions are grouped by the subsystem or pathway that their identifiers have in BiGG, VMH, KEGG or MetaCyc, so a group may be only a fragment of its pathway.

1. P1,P4-Bis(5'-nucleosyl)-tetraphosphate nucleotidohydrolase, EC 3.6.1.17
   UppppU + H2O => UMP + UTP  (cytosol)
   Genes: peg_304

2. UTP:ammonia ligase(ADP-forming), EC 6.3.4.2
   UTP + ATP + NH3 <=> Phosphate + 2 H+ + ADP + CTP  (cytosol)
   Genes: peg_365

3. CTP aminohydrolase, EC 3.5.4.13
   H+ + H2O + CTP => UTP + NH3  (cytosol)
   Genes: peg_67

4. UTP:ammonia ligase(ADP-forming), EC 6.3.4.2
   UTP + ATP + H2O + L-Glutamine => Phosphate + 2 H+ + L-Glutamate + ADP + CTP  (cytosol)
   Genes: peg_365

5. ATP:nucleoside-diphosphate phosphatransferase, EC 2.7.4.6
   CDP + ATP <=> ADP + CTP  (cytosol)
   Genes: peg_53

6. ATP:nucleoside-diphosphate phosphatransferase, EC 2.7.4.6
   UDP + ATP <=> UTP + ADP  (cytosol)
   Genes: peg_53

7. ATP:nucleoside-phosphate phosphotransferase, EC 2.7.4.14, 2.7.4.22, 2.7.4.4
   UMP + ATP <=> UDP + ADP  (cytosol)
   Genes: peg_150

8. ITP:cytidine 5'-phosphotransferase, EC 2.7.1.48
   ITP + Cytidine <=> CMP + IDP  (cytosol)
   Genes: peg_500

9. Uracil hydro-lyase (adding D-ribose 5-phosphate), EC 3.2.-.-, 4.2.1.70
   ribose-5-phosphate + Uracil <=> Pseudouridine 5'-phosphate + H2O  (cytosol)
   Genes: peg_809 or peg_481 or peg_521 or peg_247 or peg_798

10. ATP:CMP phosphotransferase, EC 2.7.4.14, 2.7.4.25
   CMP + ATP <=> CDP + ADP  (cytosol)
   Genes: peg_500

11. 2'-Deoxycytidine diphosphate:oxidized-thioredoxin 2'-oxidoreductase, EC 1.17.4.1
   trdrd + CDP => dCDP + trdox + H2O  (cytosol)
   Genes: peg_492 and peg_493

12. ATP:nucleoside-diphosphate phosphatransferase, EC 2.7.4.6
   dCDP + ATP <=> dCTP + ADP  (cytosol)
   Genes: peg_53

13. dCTP aminohydrolase, EC 3.5.4.13
   dCTP + H+ + H2O => dUTP + NH3  (cytosol)
   Genes: peg_67

14. dUTP nucleotidohydrolase, EC 3.6.1.19, 3.6.1.23
   dUTP + H2O => dUMP + PPi  (cytosol)
   Genes: peg_384

15. 5,10-Methylenetetrahydrofolate:dUMP C-methyltransferase, EC 2.1.1.45
   5-10-Methylenetetrahydrofolate + dUMP => Dihydrofolate + dTMP  (cytosol)
   Genes: GAP

16. ATP:dTMP phosphotransferase, EC 2.7.4.12, 2.7.4.13, 2.7.4.9
   ATP + dTMP <=> ADP + dTDP  (cytosol)
   Genes: peg_649

17. ATP:nucleoside-diphosphate phosphatransferase, EC 2.7.4.6
   ATP + dTDP <=> TTP + ADP  (cytosol)
   Genes: peg_53

18. ATP:dTMP phosphotransferase, EC 2.7.4.4, 2.7.4.9
   ATP + dUMP <=> dUDP + ADP  (cytosol)
   Genes: peg_150

19. ATP:nucleoside-diphosphate phosphatransferase, EC 2.7.4.6
   dUDP + ATP <=> dUTP + ADP  (cytosol)
   Genes: peg_53

20. ATP:CMP phosphotransferase, EC 2.7.4.14, 2.7.4.25
   ATP + dCMP <=> dCDP + ADP  (cytosol)
   Genes: peg_500

21. TRDR, EC 1.6.4.5, 1.8.1.9
   NADPH + trdox + H+ <=> trdrd + NADP  (cytosol)
   Genes: peg_430 or peg_494

22. 2'-Deoxyuridine 5'-diphosphate:oxidized-thioredoxin, EC 1.17.4.1
   trdrd + UDP => dUDP + trdox + H2O  (cytosol)
   Genes: peg_492 and peg_493

Genes: peg_430, peg_494, peg_304, peg_500, GAP, peg_649, peg_53, peg_150, peg_384, peg_492, peg_493, peg_365, peg_809, peg_481, peg_521, peg_247, peg_798, peg_67

Subsystem: Pyrimidine metabolism